A KEGG organism pathway
Organism: Ralstonia solanacearum Po82 (Prokaryotes > Bacteria > Betaproteobacteria > Ralstonia)
Genes are placed on KEGG's reference pathway by orthology. The organism may not use every step.

## Reactions
- L-Methionine => S-Adenosyl-L-methionine. Orthophosphate + Diphosphate + S-Adenosyl-L-methionine <=> ATP + L-Methionine + H2O (R00177, EC 2.5.1.6). Catalysed by S-adenosylmethionine synthetase: metK (RSPO_c03230).
- 3-Dehydroshikimate => 3,5-Dehydroshikimate. 3-Dehydroshikimate + NADP+ <=> 3,5-Dehydroshikimate + NADPH + H+ (R12885, EC 1.1.1.25). Catalysed by shikimate dehydrogenase: aroE1 (RSPO_c00733).

This pathway is Biosynthesis of various plant secondary metabolites - Ralstonia solanacearum Po82.
KEGG pathway rsn00999
Class: Metabolism > Biosynthesis of other secondary metabolites
